Cardiolipin Biosynthesis CL(22:5(7Z,10Z,13Z,16Z,19Z)/20:5(5Z,8Z,11Z,14Z,17Z)/18:4(6Z,9Z,12Z,15Z)/20:2(11Z,14Z)) (SMP0252542)

Organism: Homo sapiens
Category: Metabolite Pathway / Metabolic

Summary
Cardiolipin (CL) is an important component of the inner mitochondrial membrane where it constitutes about 20% of the total lipid composition. It is essential for the optimal function of numerous enzymes that are involved in mitochondrial energy metabolism (Wikipedia). Cardiolipin biosynthesis occurs mainly in the mitochondria, but there also exists an alternative synthesis route for CDP-diacylglycerol that takes place in the endoplasmic reticulum. This second route may supplement this pathway. All membrane-localized enzymes are coloured dark green in the image. First, dihydroxyacetone phosphate (or glycerone phosphate) from glycolysis is used by the cytosolic enzyme glycerol-3-phosphate dehydrogenase [NAD(+)] to synthesize sn-glycerol 3-phosphate. Second, the mitochondrial outer membrane enzyme glycerol-3-phosphate acyltransferase esterifies an acyl-group to the sn-1 position of sn-glycerol 3-phosphate to form 1-acyl-sn-glycerol 3-phosphate (lysophosphatidic acid or LPA). Third, the enzyme 1-acyl-sn-glycerol-3-phosphate acyltransferase converts LPA into phosphatidic acid (PA or 1,2-diacyl-sn-glycerol 3-phosphate) by esterifying an acyl-group to the sn-2 position of the glycerol backbone. PA is then transferred to the inner mitochondrial membrane to continue cardiolipin synthesis. Fourth, magnesium-dependent phosphatidate cytidylyltransferase catalyzes the conversion of PA into CDP-diacylglycerol. Fifth, CDP-diacylglycerol--glycerol-3-phosphate 3-phosphatidyltransferase synthesizes phosphatidylglycerophosphate (PGP). Sixth, phosphatidylglycerophosphatase and protein-tyrosine phosphatase dephosphorylates PGP to form phosphatidylglycerol (PG). Last, cardiolipin synthase catalyzes the synthesis of cardiolipin by transferring a phosphatidyl group from a second CDP-diacylglycerol to PG. It requires a divalent metal cation cofactor.

Reactions among these elements
1. Dihydroxyacetone phosphate + NADH => Glycerol 3-phosphate + NAD; enzyme: Glycerol-3-phosphate dehydrogenase [NAD(+)], cytoplasmic (GPD1)
2. Clupanodonoyl-CoA + Glycerol 3-phosphate => Coenzyme A + LysoPA(22:5(7Z,10Z,13Z,16Z,19Z)/0:0); enzyme: Glycerol-3-phosphate acyltransferase (GPAM)

Proteins
Glycerol-3-phosphate dehydrogenase [NAD(+)], cytoplasmic (GPD1, P21695); 1-Acyl-sn-glycerol-3-phosphate acyltransferase epsilon (AGPAT5, Q9NUQ2); Phosphatidate cytidylyltransferase 2 (CDS2, O95674); CDP-diacylglycerol--glycerol-3-phosphate 3-phosphatidyltransferase, mitochondrial (PGS1, Q32NB8); Phosphatidylglycerophosphatase and protein-tyrosine phosphatase 1 (PTPMT1, Q8WUK0); Cardiolipin synthase (CRLS1, Q9UJA2); Glycerol-3-phosphate acyltransferase

Genes in the diagram
GPAM

Metabolites
Clupanodonoyl-CoA; Coenzyme A; Cytidine monophosphate; Cytidine triphosphate; Dihydroxyacetone phosphate; Eicosapentaenoyl-CoA; Glycerol 3-phosphate; Hydrogen Ion; LysoPA(22:5(7Z,10Z,13Z,16Z,19Z)/0:0); NAD; NADH; PA(22:5(7Z,10Z,13Z,16Z,19Z)/20:5(5Z,8Z,11Z,14Z,17Z)); PG(16:0/16:0); Phosphate; Pyrophosphate; Water

References
PMID 16678169, PMID 21173190, PMID 22409430, PMID 18238778, PMID 16460752, PMID 24549054, PMID 7772607, PMID 14702039, PMID 17974005